Pathway: RNA polymerase - Achromobacter sp. PD1
KEGG pathway acpd03020
Organism: Achromobacter sp. PD1 (Prokaryotes > Bacteria > Betaproteobacteria > Achromobacter)
Derived from the reference map by orthology, which does not show that the pathway is active here.
Only part of this genome's gene assignments is listed here.
Class: Genetic Information Processing > Transcription

[Genes]
* rpoB (ACM1PE_29245): DNA-directed RNA polymerase subunit beta [K03043; EC 2.7.7.6]
* rpoC (ACM1PE_29250): DNA-directed RNA polymerase subunit beta' [K03046; EC 2.7.7.6]
* rpoZ (ACM1PE_12560): DNA-directed RNA polymerase subunit omega [K03060; EC 2.7.7.6]
